A KEGG organism pathway
Organism: Rhizobiales bacterium NRL2 (Prokaryotes > Bacteria > Alphaproteobacteria > unclassified Rhizobiales) (part 1 of 8)
The steps and any description are KEGG's general ones. This genome's genes are matched to them by orthology.

Reaction sequence 1
1. Acetyl-[acyl-carrier protein] + Malonyl-[acyl-carrier protein] <=> Acetoacetyl-[acp]. Acetyl-[acyl-carrier protein] + Malonyl-[acyl-carrier protein] <=> Acetoacetyl-[acp] + CO2 + Acyl-carrier protein (R04355, EC 2.3.1.179, 2.3.1.41). Catalysed by 3-oxoacyl-[acyl-carrier-protein] synthase I: TEF_08030; 3-oxoacyl-[acyl-carrier-protein] synthase II: TEF_19005, TEF_19725.
2. Acetoacetyl-[acp] <=> (3R)-3-Hydroxybutanoyl-[acyl-carrier protein]. (3R)-3-Hydroxybutanoyl-[acyl-carrier protein] + NADP+ <=> Acetoacetyl-[acp] + NADPH + H+ (R04533, EC 1.1.1.100). Catalysed by 3-oxoacyl-[acyl-carrier protein] reductase: TEF_02330, TEF_04770, TEF_06955, TEF_09010, fabG (TEF_11940), TEF_17780, TEF_18995, TEF_19460.
3. (3R)-3-Hydroxybutanoyl-[acyl-carrier protein] <=> But-2-enoyl-[acyl-carrier protein]. (3R)-3-Hydroxybutanoyl-[acyl-carrier protein] <=> But-2-enoyl-[acyl-carrier protein] + H2O (R04428, EC 4.2.1.59). Catalysed by 3-hydroxyacyl-[acyl-carrier protein] dehydratase / trans-2-decenoyl-[acyl-carrier protein] isomerase: TEF_08035; 3-hydroxyacyl-[acyl-carrier-protein] dehydratase: TEF_11020.
4. But-2-enoyl-[acyl-carrier protein] <=> Butyryl-[acp]. Butyryl-[acp] + NAD+ <=> But-2-enoyl-[acyl-carrier protein] + NADH + H+ (R04429, EC 1.3.1.9). Catalysed by enoyl-[acyl-carrier protein] reductase I: TEF_08025, TEF_15820, TEF_17020. Alternatively: Butyryl-[acp] + NADP+ <=> But-2-enoyl-[acyl-carrier protein] + NADPH + H+ (R04430, EC 1.3.1.10). Catalysed by enoyl-[acyl-carrier protein] reductase I: TEF_08025, TEF_15820, TEF_17020.
5. Butyryl-[acp] + Malonyl-[acyl-carrier protein] <=> 3-Oxohexanoyl-[acp]. Butyryl-[acp] + Malonyl-[acyl-carrier protein] <=> 3-Oxohexanoyl-[acp] + CO2 + Acyl-carrier protein (R04952, EC 2.3.1.179, 2.3.1.41). Catalysed by 3-oxoacyl-[acyl-carrier-protein] synthase I: TEF_08030; 3-oxoacyl-[acyl-carrier-protein] synthase II: TEF_19005, TEF_19725.
6. 3-Oxohexanoyl-[acp] <=> (3R)-3-Hydroxyhexanoyl-[acyl-carrier protein]. (3R)-3-Hydroxyhexanoyl-[acyl-carrier protein] + NADP+ <=> 3-Oxohexanoyl-[acp] + NADPH + H+ (R04953, EC 1.1.1.100). Catalysed by 3-oxoacyl-[acyl-carrier protein] reductase: TEF_02330, TEF_04770, TEF_06955, TEF_09010, fabG, TEF_17780, TEF_18995, TEF_19460.
7. (3R)-3-Hydroxyhexanoyl-[acyl-carrier protein] <=> trans-Hex-2-enoyl-[acp]. (3R)-3-Hydroxyhexanoyl-[acyl-carrier protein] <=> trans-Hex-2-enoyl-[acp] + H2O (R04954, EC 4.2.1.59). Catalysed by 3-hydroxyacyl-[acyl-carrier protein] dehydratase / trans-2-decenoyl-[acyl-carrier protein] isomerase: TEF_08035; 3-hydroxyacyl-[acyl-carrier-protein] dehydratase: TEF_11020.
8. trans-Hex-2-enoyl-[acp] <=> Hexanoyl-[acp]. Hexanoyl-[acp] + NAD+ <=> trans-Hex-2-enoyl-[acp] + NADH + H+ (R04955, EC 1.3.1.9). Catalysed by enoyl-[acyl-carrier protein] reductase I: TEF_08025, TEF_15820, TEF_17020. Alternatively: Hexanoyl-[acp] + NADP+ <=> trans-Hex-2-enoyl-[acp] + NADPH + H+ (R04956, EC 1.3.1.10). Catalysed by enoyl-[acyl-carrier protein] reductase I: TEF_08025, TEF_15820, TEF_17020.
9. Hexanoyl-[acp] + Malonyl-[acyl-carrier protein] <=> 3-Oxooctanoyl-[acp]. Hexanoyl-[acp] + Malonyl-[acyl-carrier protein] <=> 3-Oxooctanoyl-[acp] + CO2 + Acyl-carrier protein (R04957, EC 2.3.1.179, 2.3.1.41). Catalysed by 3-oxoacyl-[acyl-carrier-protein] synthase I: TEF_08030; 3-oxoacyl-[acyl-carrier-protein] synthase II: TEF_19005, TEF_19725.
10. 3-Oxooctanoyl-[acp] <=> (3R)-3-Hydroxyoctanoyl-[acyl-carrier protein]. (3R)-3-Hydroxyoctanoyl-[acyl-carrier protein] + NADP+ <=> 3-Oxooctanoyl-[acp] + NADPH + H+ (R04536, EC 1.1.1.100). Catalysed by 3-oxoacyl-[acyl-carrier protein] reductase: TEF_02330, TEF_04770, TEF_06955, TEF_09010, fabG, TEF_17780, TEF_18995, TEF_19460.
11. (3R)-3-Hydroxyoctanoyl-[acyl-carrier protein] <=> trans-Oct-2-enoyl-[acp]. (3R)-3-Hydroxyoctanoyl-[acyl-carrier protein] <=> trans-Oct-2-enoyl-[acp] + H2O (R04537, EC 4.2.1.59). Catalysed by 3-hydroxyacyl-[acyl-carrier protein] dehydratase / trans-2-decenoyl-[acyl-carrier protein] isomerase: TEF_08035; 3-hydroxyacyl-[acyl-carrier-protein] dehydratase: TEF_11020.
12. trans-Oct-2-enoyl-[acp] <=> Octanoyl-[acp]. Octanoyl-[acp] + NAD+ <=> trans-Oct-2-enoyl-[acp] + NADH + H+ (R04958, EC 1.3.1.9). Catalysed by enoyl-[acyl-carrier protein] reductase I: TEF_08025, TEF_15820, TEF_17020. Alternatively: Octanoyl-[acp] + NADP+ <=> trans-Oct-2-enoyl-[acp] + NADPH + H+ (R04959, EC 1.3.1.10). Catalysed by enoyl-[acyl-carrier protein] reductase I: TEF_08025, TEF_15820, TEF_17020.
13. Octanoyl-[acp] + Malonyl-[acyl-carrier protein] <=> 3-Oxodecanoyl-[acp]. Octanoyl-[acp] + Malonyl-[acyl-carrier protein] <=> 3-Oxodecanoyl-[acp] + CO2 + Acyl-carrier protein (R04960, EC 2.3.1.179, 2.3.1.41). Catalysed by 3-oxoacyl-[acyl-carrier-protein] synthase I: TEF_08030; 3-oxoacyl-[acyl-carrier-protein] synthase II: TEF_19005, TEF_19725.
14. 3-Oxodecanoyl-[acp] <=> (3R)-3-Hydroxydecanoyl-[acyl-carrier protein]. (3R)-3-Hydroxydecanoyl-[acyl-carrier protein] + NADP+ <=> 3-Oxodecanoyl-[acp] + NADPH (R04534, EC 1.1.1.100). Catalysed by 3-oxoacyl-[acyl-carrier protein] reductase: TEF_02330, TEF_04770, TEF_06955, TEF_09010, fabG, TEF_17780, TEF_18995, TEF_19460.
15. (3R)-3-Hydroxydecanoyl-[acyl-carrier protein] <=> trans-Dec-2-enoyl-[acp]. (3R)-3-Hydroxydecanoyl-[acyl-carrier protein] <=> trans-Dec-2-enoyl-[acp] + H2O (R04535, EC 4.2.1.59). Catalysed by 3-hydroxyacyl-[acyl-carrier protein] dehydratase / trans-2-decenoyl-[acyl-carrier protein] isomerase: TEF_08035; 3-hydroxyacyl-[acyl-carrier-protein] dehydratase: TEF_11020.
16. trans-Dec-2-enoyl-[acp] <=> Decanoyl-[acp]. Decanoyl-[acp] + NAD+ <=> trans-Dec-2-enoyl-[acp] + NADH + H+ (R04961, EC 1.3.1.9). Catalysed by enoyl-[acyl-carrier protein] reductase I: TEF_08025, TEF_15820, TEF_17020. Alternatively: Decanoyl-[acp] + NADP+ <=> trans-Dec-2-enoyl-[acp] + NADPH + H+ (R04962, EC 1.3.1.10). Catalysed by enoyl-[acyl-carrier protein] reductase I: TEF_08025, TEF_15820, TEF_17020.
17. Decanoyl-[acp] + Malonyl-[acyl-carrier protein] <=> 3-Oxododecanoyl-[acp]. Decanoyl-[acp] + Malonyl-[acyl-carrier protein] <=> 3-Oxododecanoyl-[acp] + CO2 + Acyl-carrier protein (R04963, EC 2.3.1.179, 2.3.1.41). Catalysed by 3-oxoacyl-[acyl-carrier-protein] synthase I: TEF_08030; 3-oxoacyl-[acyl-carrier-protein] synthase II: TEF_19005, TEF_19725.
18. 3-Oxododecanoyl-[acp] <=> (3R)-3-Hydroxydodecanoyl-[acyl-carrier protein]. (3R)-3-Hydroxydodecanoyl-[acyl-carrier protein] + NADP+ <=> 3-Oxododecanoyl-[acp] + NADPH + H+ (R04964, EC 1.1.1.100). Catalysed by 3-oxoacyl-[acyl-carrier protein] reductase: TEF_02330, TEF_04770, TEF_06955, TEF_09010, fabG, TEF_17780, TEF_18995, TEF_19460.
19. (3R)-3-Hydroxydodecanoyl-[acyl-carrier protein] <=> trans-Dodec-2-enoyl-[acp]. (3R)-3-Hydroxydodecanoyl-[acyl-carrier protein] <=> trans-Dodec-2-enoyl-[acp] + H2O (R04965, EC 4.2.1.59). Catalysed by 3-hydroxyacyl-[acyl-carrier protein] dehydratase / trans-2-decenoyl-[acyl-carrier protein] isomerase: TEF_08035; 3-hydroxyacyl-[acyl-carrier-protein] dehydratase: TEF_11020.
20. trans-Dodec-2-enoyl-[acp] <=> Dodecanoyl-[acyl-carrier protein]. Dodecanoyl-[acyl-carrier protein] + NAD+ <=> trans-Dodec-2-enoyl-[acp] + NADH + H+ (R04724, EC 1.3.1.9). Catalysed by enoyl-[acyl-carrier protein] reductase I: TEF_08025, TEF_15820, TEF_17020. Alternatively: Dodecanoyl-[acyl-carrier protein] + NADP+ <=> trans-Dodec-2-enoyl-[acp] + NADPH + H+ (R04725, EC 1.3.1.10). Catalysed by enoyl-[acyl-carrier protein] reductase I: TEF_08025, TEF_15820, TEF_17020.
21. Dodecanoyl-[acyl-carrier protein] + Malonyl-[acyl-carrier protein] <=> 3-Oxotetradecanoyl-[acp]. Dodecanoyl-[acyl-carrier protein] + Malonyl-[acyl-carrier protein] <=> 3-Oxotetradecanoyl-[acp] + CO2 + Acyl-carrier protein (R04726, EC 2.3.1.179, 2.3.1.41). Catalysed by 3-oxoacyl-[acyl-carrier-protein] synthase I: TEF_08030; 3-oxoacyl-[acyl-carrier-protein] synthase II: TEF_19005, TEF_19725.
22. 3-Oxotetradecanoyl-[acp] <=> (3R)-3-Hydroxytetradecanoyl-[acyl-carrier protein]. (3R)-3-Hydroxytetradecanoyl-[acyl-carrier protein] + NADP+ <=> 3-Oxotetradecanoyl-[acp] + NADPH + H+ (R04566, EC 1.1.1.100). Catalysed by 3-oxoacyl-[acyl-carrier protein] reductase: TEF_02330, TEF_04770, TEF_06955, TEF_09010, fabG, TEF_17780, TEF_18995, TEF_19460.
23. (3R)-3-Hydroxytetradecanoyl-[acyl-carrier protein] <=> trans-Tetradec-2-enoyl-[acp]. (3R)-3-Hydroxytetradecanoyl-[acyl-carrier protein] <=> trans-Tetradec-2-enoyl-[acp] + H2O (R04568, EC 4.2.1.59). Catalysed by 3-hydroxyacyl-[acyl-carrier protein] dehydratase / trans-2-decenoyl-[acyl-carrier protein] isomerase: TEF_08035; 3-hydroxyacyl-[acyl-carrier-protein] dehydratase: TEF_11020.
24. trans-Tetradec-2-enoyl-[acp] <=> Tetradecanoyl-[acp]. Tetradecanoyl-[acp] + NAD+ <=> trans-Tetradec-2-enoyl-[acp] + NADH + H+ (R04966, EC 1.3.1.9). Catalysed by enoyl-[acyl-carrier protein] reductase I: TEF_08025, TEF_15820, TEF_17020. Alternatively: Tetradecanoyl-[acp] + NADP+ <=> trans-Tetradec-2-enoyl-[acp] + NADPH + H+ (R04967, EC 1.3.1.10). Catalysed by enoyl-[acyl-carrier protein] reductase I: TEF_08025, TEF_15820, TEF_17020.
25. Tetradecanoyl-[acp] + Malonyl-[acyl-carrier protein] <=> 3-Oxohexadecanoyl-[acp]. Tetradecanoyl-[acp] + Malonyl-[acyl-carrier protein] <=> 3-Oxohexadecanoyl-[acp] + CO2 + Acyl-carrier protein (R04968, EC 2.3.1.179, 2.3.1.41). Catalysed by 3-oxoacyl-[acyl-carrier-protein] synthase I: TEF_08030; 3-oxoacyl-[acyl-carrier-protein] synthase II: TEF_19005, TEF_19725.
26. 3-Oxohexadecanoyl-[acp] <=> (3R)-3-Hydroxypalmitoyl-[acyl-carrier protein]. (3R)-3-Hydroxypalmitoyl-[acyl-carrier protein] + NADP+ <=> 3-Oxohexadecanoyl-[acp] + NADPH + H+ (R04543, EC 1.1.1.100). Catalysed by 3-oxoacyl-[acyl-carrier protein] reductase: TEF_02330, TEF_04770, TEF_06955, TEF_09010, fabG, TEF_17780, TEF_18995, TEF_19460.
27. (3R)-3-Hydroxypalmitoyl-[acyl-carrier protein] <=> trans-Hexadec-2-enoyl-[acp]. (3R)-3-Hydroxypalmitoyl-[acyl-carrier protein] <=> trans-Hexadec-2-enoyl-[acp] + H2O (R04544, EC 4.2.1.59). Catalysed by 3-hydroxyacyl-[acyl-carrier protein] dehydratase / trans-2-decenoyl-[acyl-carrier protein] isomerase: TEF_08035; 3-hydroxyacyl-[acyl-carrier-protein] dehydratase: TEF_11020.
28. trans-Hexadec-2-enoyl-[acp] <=> Hexadecanoyl-[acp]. Hexadecanoyl-[acp] + NAD+ <=> trans-Hexadec-2-enoyl-[acp] + NADH + H+ (R04969, EC 1.3.1.9). Catalysed by enoyl-[acyl-carrier protein] reductase I: TEF_08025, TEF_15820, TEF_17020. Alternatively: Hexadecanoyl-[acp] + NADP+ <=> trans-Hexadec-2-enoyl-[acp] + NADPH + H+ (R04970, EC 1.3.1.10). Catalysed by enoyl-[acyl-carrier protein] reductase I: TEF_08025, TEF_15820, TEF_17020.

Reaction sequence 2
1. Palmitoyl-CoA <=> trans-Hexadec-2-enoyl-CoA. Palmitoyl-CoA + FAD <=> trans-Hexadec-2-enoyl-CoA + FADH2 (R01279, EC 1.3.8.7, 1.3.8.8, 1.3.99.-). Catalysed by acyl-CoA dehydrogenase: TEF_01820, TEF_01945, TEF_04480, TEF_08165, TEF_09275, TEF_10030, TEF_13660, TEF_15525, TEF_18035, TEF_18540, TEF_20725, TEF_20770; long-chain-acyl-CoA dehydrogenase: TEF_01895, TEF_10265; acyl-CoA dehydrogenase: fadE (TEF_13450).
2. trans-Hexadec-2-enoyl-CoA <=> (S)-3-Hydroxyhexadecanoyl-CoA. (S)-3-Hydroxyhexadecanoyl-CoA <=> trans-Hexadec-2-enoyl-CoA + H2O (R04738, EC 4.2.1.17). Catalysed by enoyl-CoA hydratase: TEF_16520; 3-hydroxyacyl-CoA dehydrogenase / enoyl-CoA hydratase / 3-hydroxybutyryl-CoA epimerase: TEF_13440.
3. (S)-3-Hydroxyhexadecanoyl-CoA <=> 3-Oxopalmitoyl-CoA. (S)-3-Hydroxyhexadecanoyl-CoA + NAD+ <=> 3-Oxopalmitoyl-CoA + NADH + H+ (R04737, EC 1.1.1.35). Catalysed by 3-hydroxyacyl-CoA dehydrogenase / enoyl-CoA hydratase / 3-hydroxybutyryl-CoA epimerase: TEF_13440; 3-hydroxyacyl-CoA dehydrogenase: TEF_00980, TEF_07130, TEF_20665.
4. 3-Oxopalmitoyl-CoA <=> Tetradecanoyl-CoA + Acetyl-CoA. Tetradecanoyl-CoA + Acetyl-CoA <=> CoA + 3-Oxopalmitoyl-CoA (R03991, EC 2.3.1.16). Catalysed by acetyl-CoA acyltransferase: TEF_05470, TEF_08495, TEF_00975.
5. Tetradecanoyl-CoA <=> trans-Tetradec-2-enoyl-CoA. Tetradecanoyl-CoA + FAD <=> trans-Tetradec-2-enoyl-CoA + FADH2 (R03990, EC 1.3.8.7, 1.3.8.8, 1.3.99.-). Catalysed by acyl-CoA dehydrogenase: TEF_01820, TEF_01945, TEF_04480, TEF_08165, TEF_09275, TEF_10030, TEF_13660, TEF_15525, TEF_18035, TEF_18540, TEF_20725, TEF_20770; long-chain-acyl-CoA dehydrogenase: TEF_01895, TEF_10265; acyl-CoA dehydrogenase: fadE.
6. trans-Tetradec-2-enoyl-CoA <=> (S)-3-Hydroxytetradecanoyl-CoA. (S)-3-Hydroxytetradecanoyl-CoA <=> trans-Tetradec-2-enoyl-CoA + H2O (R04740, EC 4.2.1.17). Catalysed by enoyl-CoA hydratase: TEF_16520; 3-hydroxyacyl-CoA dehydrogenase / enoyl-CoA hydratase / 3-hydroxybutyryl-CoA epimerase: TEF_13440.
7. (S)-3-Hydroxytetradecanoyl-CoA <=> 3-Oxotetradecanoyl-CoA. (S)-3-Hydroxytetradecanoyl-CoA + NAD+ <=> 3-Oxotetradecanoyl-CoA + NADH (R04739, EC 1.1.1.35). Catalysed by 3-hydroxyacyl-CoA dehydrogenase / enoyl-CoA hydratase / 3-hydroxybutyryl-CoA epimerase: TEF_13440; 3-hydroxyacyl-CoA dehydrogenase: TEF_00980, TEF_07130, TEF_20665.
8. 3-Oxotetradecanoyl-CoA <=> Lauroyl-CoA + Acetyl-CoA. Lauroyl-CoA + Acetyl-CoA <=> CoA + 3-Oxotetradecanoyl-CoA (R03858, EC 2.3.1.16). Catalysed by acetyl-CoA acyltransferase: TEF_05470, TEF_08495, TEF_00975.
9. Lauroyl-CoA <=> 2-trans-Dodecenoyl-CoA. Lauroyl-CoA + FAD <=> 2-trans-Dodecenoyl-CoA + FADH2 (R03857, EC 1.3.8.7, 1.3.8.8, 1.3.99.-). Catalysed by acyl-CoA dehydrogenase: TEF_01820, TEF_01945, TEF_04480, TEF_08165, TEF_09275, TEF_10030, TEF_13660, TEF_15525, TEF_18035, TEF_18540, TEF_20725, TEF_20770; long-chain-acyl-CoA dehydrogenase: TEF_01895, TEF_10265; acyl-CoA dehydrogenase: fadE.
10. 2-trans-Dodecenoyl-CoA <=> (S)-3-Hydroxydodecanoyl-CoA. (S)-3-Hydroxydodecanoyl-CoA <=> 2-trans-Dodecenoyl-CoA + H2O (R04170, EC 4.2.1.17). Catalysed by enoyl-CoA hydratase: TEF_16520; 3-hydroxyacyl-CoA dehydrogenase / enoyl-CoA hydratase / 3-hydroxybutyryl-CoA epimerase: TEF_13440.
11. (S)-3-Hydroxydodecanoyl-CoA <=> 3-Oxododecanoyl-CoA. (S)-3-Hydroxydodecanoyl-CoA + NAD+ <=> 3-Oxododecanoyl-CoA + NADH + H+ (R04741, EC 1.1.1.35). Catalysed by 3-hydroxyacyl-CoA dehydrogenase / enoyl-CoA hydratase / 3-hydroxybutyryl-CoA epimerase: TEF_13440; 3-hydroxyacyl-CoA dehydrogenase: TEF_00980, TEF_07130, TEF_20665.
12. 3-Oxododecanoyl-CoA <=> Decanoyl-CoA + Acetyl-CoA. Decanoyl-CoA + Acetyl-CoA <=> CoA + 3-Oxododecanoyl-CoA (R04742, EC 2.3.1.16). Catalysed by acetyl-CoA acyltransferase: TEF_05470, TEF_08495, TEF_00975.
13. Decanoyl-CoA <=> trans-Dec-2-enoyl-CoA. Decanoyl-CoA + FAD <=> trans-Dec-2-enoyl-CoA + FADH2 (R04754, EC 1.3.8.7, 1.3.8.8, 1.3.99.-). Catalysed by acyl-CoA dehydrogenase: TEF_01820, TEF_01945, TEF_04480, TEF_08165, TEF_09275, TEF_10030, TEF_13660, TEF_15525, TEF_18035, TEF_18540, TEF_20725, TEF_20770; long-chain-acyl-CoA dehydrogenase: TEF_01895, TEF_10265; acyl-CoA dehydrogenase: fadE.
14. trans-Dec-2-enoyl-CoA <=> (S)-Hydroxydecanoyl-CoA. (S)-Hydroxydecanoyl-CoA <=> trans-Dec-2-enoyl-CoA + H2O (R04744, EC 4.2.1.17). Catalysed by enoyl-CoA hydratase: TEF_16520; 3-hydroxyacyl-CoA dehydrogenase / enoyl-CoA hydratase / 3-hydroxybutyryl-CoA epimerase: TEF_13440.
15. (S)-Hydroxydecanoyl-CoA <=> 3-Oxodecanoyl-CoA. (S)-Hydroxydecanoyl-CoA + NAD+ <=> 3-Oxodecanoyl-CoA + NADH + H+ (R04743, EC 1.1.1.35). Catalysed by 3-hydroxyacyl-CoA dehydrogenase: TEF_00980, TEF_07130, TEF_20665.
16. 3-Oxodecanoyl-CoA <=> Octanoyl-CoA + Acetyl-CoA. Octanoyl-CoA + Acetyl-CoA <=> CoA + 3-Oxodecanoyl-CoA (R03778, EC 2.3.1.16). Catalysed by acetyl-CoA acyltransferase: TEF_05470, TEF_08495, TEF_00975.
17. Octanoyl-CoA <=> trans-Oct-2-enoyl-CoA. Octanoyl-CoA + FAD <=> trans-Oct-2-enoyl-CoA + FADH2 (R03777, EC 1.3.8.7, 1.3.8.8, 1.3.99.-). Catalysed by acyl-CoA dehydrogenase: TEF_01820, TEF_01945, TEF_04480, TEF_08165, TEF_09275, TEF_10030, TEF_13660, TEF_15525, TEF_18035, TEF_18540, TEF_20725, TEF_20770; long-chain-acyl-CoA dehydrogenase: TEF_01895, TEF_10265; acyl-CoA dehydrogenase: fadE.
18. trans-Oct-2-enoyl-CoA <=> (S)-3-Hydroxyoctanoyl-CoA. (S)-3-Hydroxyoctanoyl-CoA <=> trans-Oct-2-enoyl-CoA + H2O (R04746, EC 4.2.1.17). Catalysed by enoyl-CoA hydratase: TEF_16520; 3-hydroxyacyl-CoA dehydrogenase / enoyl-CoA hydratase / 3-hydroxybutyryl-CoA epimerase: TEF_13440.
19. (S)-3-Hydroxyoctanoyl-CoA <=> 3-Oxooctanoyl-CoA. (S)-3-Hydroxyoctanoyl-CoA + NAD+ <=> 3-Oxooctanoyl-CoA + NADH + H+ (R04745, EC 1.1.1.35). Catalysed by 3-hydroxyacyl-CoA dehydrogenase / enoyl-CoA hydratase / 3-hydroxybutyryl-CoA epimerase: TEF_13440; 3-hydroxyacyl-CoA dehydrogenase: TEF_00980, TEF_07130, TEF_20665.
20. 3-Oxooctanoyl-CoA <=> Hexanoyl-CoA + Acetyl-CoA. Hexanoyl-CoA + Acetyl-CoA <=> CoA + 3-Oxooctanoyl-CoA (R04747, EC 2.3.1.16). Catalysed by acetyl-CoA acyltransferase: TEF_05470, TEF_08495, TEF_00975.
21. Hexanoyl-CoA <=> trans-Hex-2-enoyl-CoA. Hexanoyl-CoA + FAD <=> trans-Hex-2-enoyl-CoA + FADH2 (R04751, EC 1.3.8.7, 1.3.8.8, 1.3.99.-). Catalysed by acyl-CoA dehydrogenase: TEF_01820, TEF_01945, TEF_04480, TEF_08165, TEF_09275, TEF_10030, TEF_13660, TEF_15525, TEF_18035, TEF_18540, TEF_20725, TEF_20770; long-chain-acyl-CoA dehydrogenase: TEF_01895, TEF_10265; acyl-CoA dehydrogenase: fadE.
22. trans-Hex-2-enoyl-CoA <=> (S)-Hydroxyhexanoyl-CoA. (S)-Hydroxyhexanoyl-CoA <=> trans-Hex-2-enoyl-CoA + H2O (R04749, EC 4.2.1.17). Catalysed by enoyl-CoA hydratase: TEF_16520; 3-hydroxyacyl-CoA dehydrogenase / enoyl-CoA hydratase / 3-hydroxybutyryl-CoA epimerase: TEF_13440.
23. (S)-Hydroxyhexanoyl-CoA <=> 3-Oxohexanoyl-CoA. (S)-Hydroxyhexanoyl-CoA + NAD+ <=> 3-Oxohexanoyl-CoA + NADH + H+ (R04748, EC 1.1.1.35). Catalysed by 3-hydroxyacyl-CoA dehydrogenase / enoyl-CoA hydratase / 3-hydroxybutyryl-CoA epimerase: TEF_13440; 3-hydroxyacyl-CoA dehydrogenase: TEF_00980, TEF_07130, TEF_20665.
24. 3-Oxohexanoyl-CoA <=> Butanoyl-CoA + Acetyl-CoA. Acetyl-CoA + Butanoyl-CoA <=> CoA + 3-Oxohexanoyl-CoA (R01177, EC 2.3.1.16, 2.3.1.9). Catalysed by acetyl-CoA C-acetyltransferase: TEF_01280, TEF_02180, TEF_02245, TEF_04130, TEF_05470, TEF_06685, TEF_07440, TEF_08495, TEF_13445, TEF_15875, TEF_18780; acetyl-CoA acyltransferase: TEF_05470, TEF_08495, TEF_00975.
25. Butanoyl-CoA <=> Crotonoyl-CoA. Butanoyl-CoA + FAD <=> FADH2 + Crotonoyl-CoA (R01175, EC 1.3.8.7, 1.3.99.-). Catalysed by acyl-CoA dehydrogenase: TEF_01820, TEF_01945, TEF_04480, TEF_08165, TEF_09275, TEF_10030, TEF_13660, TEF_15525, TEF_18035, TEF_18540, TEF_20725, TEF_20770; acyl-CoA dehydrogenase: fadE.
26. Crotonoyl-CoA <=> (S)-3-Hydroxybutanoyl-CoA. (S)-3-Hydroxybutanoyl-CoA <=> Crotonoyl-CoA + H2O (R03026, EC 4.2.1.150, 4.2.1.17). Catalysed by enoyl-CoA hydratase: TEF_16520; short-chain-enoyl-CoA hydratase: TEF_05165, TEF_11245, TEF_13930, TEF_16745, TEF_18040, TEF_18145, TEF_19190, TEF_20760; 3-hydroxyacyl-CoA dehydrogenase / enoyl-CoA hydratase / 3-hydroxybutyryl-CoA epimerase: TEF_13440.
27. (S)-3-Hydroxybutanoyl-CoA <=> Acetoacetyl-CoA. (S)-3-Hydroxybutanoyl-CoA + NAD+ <=> Acetoacetyl-CoA + NADH + H+ (R01975, EC 1.1.1.35). Catalysed by 3-hydroxyacyl-CoA dehydrogenase / enoyl-CoA hydratase / 3-hydroxybutyryl-CoA epimerase: TEF_13440; 3-hydroxyacyl-CoA dehydrogenase: TEF_00980, TEF_07130, TEF_20665.
28. Acetoacetyl-CoA <=> Acetyl-CoA. 2 Acetyl-CoA <=> CoA + Acetoacetyl-CoA (R00238, EC 2.3.1.16, 2.3.1.9). Catalysed by acetyl-CoA C-acetyltransferase: TEF_01280, TEF_02180, TEF_02245, TEF_04130, TEF_05470, TEF_06685, TEF_07440, TEF_08495, TEF_13445, TEF_15875, TEF_18780; acetyl-CoA acyltransferase: TEF_05470, TEF_08495, TEF_00975.

Reaction sequence 3
1. Acetyl-CoA + Oxaloacetate <=> Citrate. Citrate + CoA <=> Acetyl-CoA + H2O + Oxaloacetate (R00351, EC 2.3.3.1). Catalysed by citrate synthase: TEF_11050, TEF_17900.
2. Citrate <=> Isocitrate. Citrate <=> cis-Aconitate + H2O (R01325, EC 4.2.1.3). Catalysed by aconitate hydratase: TEF_08935, TEF_13430. Then: Isocitrate <=> cis-Aconitate + H2O (R01900, EC 4.2.1.3). Catalysed by aconitate hydratase: TEF_08935, TEF_13430. Alternatively: Citrate <=> Isocitrate (R01324, EC 4.2.1.3). Catalysed by aconitate hydratase: TEF_08935, TEF_13430.
3. Isocitrate <=> 2-Oxoglutarate. Isocitrate + NADP+ <=> Oxalosuccinate + NADPH + H+ (R01899, EC 1.1.1.42). Catalysed by isocitrate dehydrogenase: TEF_03485. Then: Oxalosuccinate <=> 2-Oxoglutarate + CO2 (R00268, EC 1.1.1.42). Catalysed by isocitrate dehydrogenase: TEF_03485. Alternatively: Isocitrate + NADP+ <=> 2-Oxoglutarate + CO2 + NADPH + H+ (R00267, EC 1.1.1.42). Catalysed by isocitrate dehydrogenase: TEF_03485.
4. 2-Oxoglutarate + Enzyme N6-(lipoyl)lysine => [Dihydrolipoyllysine-residue succinyltransferase] S-succinyldihydrolipoyllysine. 2-Oxoglutarate + Thiamin diphosphate <=> 3-Carboxy-1-hydroxypropyl-ThPP + CO2 (R00621, EC 1.2.4.2). Catalysed by 2-oxoglutarate dehydrogenase E1 component: TEF_19570. Then: 3-Carboxy-1-hydroxypropyl-ThPP + Enzyme N6-(lipoyl)lysine <=> [Dihydrolipoyllysine-residue succinyltransferase] S-succinyldihydrolipoyllysine + Thiamin diphosphate (R03316, EC 1.2.4.2). Catalysed by 2-oxoglutarate dehydrogenase E1 component: TEF_19570. Alternatively: 2-Oxoglutarate + Enzyme N6-(lipoyl)lysine <=> [Dihydrolipoyllysine-residue succinyltransferase] S-succinyldihydrolipoyllysine + CO2 (R01700, EC 1.2.4.2). Catalysed by 2-oxoglutarate dehydrogenase E1 component: TEF_19570.
5. [Dihydrolipoyllysine-residue succinyltransferase] S-succinyldihydrolipoyllysine => Succinyl-CoA + Enzyme N6-(dihydrolipoyl)lysine. Succinyl-CoA + Enzyme N6-(dihydrolipoyl)lysine <=> CoA + [Dihydrolipoyllysine-residue succinyltransferase] S-succinyldihydrolipoyllysine (R02570, EC 2.3.1.61). Catalysed by 2-oxoglutarate dehydrogenase E2 component (dihydrolipoamide succinyltransferase): TEF_19575.
6. Enzyme N6-(dihydrolipoyl)lysine <=> Enzyme N6-(lipoyl)lysine. Enzyme N6-(dihydrolipoyl)lysine + NAD+ <=> Enzyme N6-(lipoyl)lysine + NADH + H+ (R07618, EC 1.8.1.4). Catalysed by dihydrolipoyl dehydrogenase: TEF_09665, TEF_19580.
* Alternative to steps 4-5: 2-Oxoglutarate <=> Succinyl-CoA. 2 Reduced ferredoxin + Succinyl-CoA + CO2 + 2 H+ <=> 2 Oxidized ferredoxin + 2-Oxoglutarate + CoA (R01197, EC 1.2.7.11, 1.2.7.3). Catalysed by 2-oxoglutarate/2-oxoacid ferredoxin oxidoreductase subunit alpha: TEF_16165; 2-oxoglutarate/2-oxoacid ferredoxin oxidoreductase subunit beta: TEF_16160.
7. Succinyl-CoA <=> Succinate. ATP + Succinate + CoA <=> ADP + Orthophosphate + Succinyl-CoA (R00405, EC 6.2.1.5). Catalysed by succinyl-CoA synthetase alpha subunit: TEF_19565; succinyl-CoA synthetase beta subunit: TEF_19560.
8. Succinate <=> Fumarate. Quinone + Succinate <=> Hydroquinone + Fumarate (R02164, EC 1.3.5.1). Catalysed by succinate dehydrogenase flavoprotein subunit: TEF_20230; succinate dehydrogenase iron-sulfur subunit: TEF_20225; succinate dehydrogenase cytochrome b subunit: TEF_20240; succinate dehydrogenase membrane anchor subunit: TEF_20235.
9. Fumarate <=> (S)-Malate. (S)-Malate <=> Fumarate + H2O (R01082, EC 4.2.1.2). Catalysed by fumarate hydratase, class I: TEF_07455; fumarate hydratase, class II: TEF_12945.
10. (S)-Malate <=> Oxaloacetate. (S)-Malate + NAD+ <=> Oxaloacetate + NADH + H+ (R00342, EC 1.1.1.37). Catalysed by malate dehydrogenase: TEF_19555.

Reaction sequence 4
1. Pyruvate <=> (S)-2-Acetolactate. (S)-2-Acetolactate + CO2 <=> 2 Pyruvate (R00226, EC 2.2.1.6). Catalysed by acetolactate synthase I/II/III large subunit: TEF_01860, TEF_14940, TEF_16375, TEF_16580, TEF_18025; acetolactate synthase I/III small subunit: TEF_01865.
2. (S)-2-Acetolactate <=> 3-Hydroxy-3-methyl-2-oxobutanoic acid (R05071, EC 1.1.1.86). Catalysed by ketol-acid reductoisomerase: TEF_01870.
3. 3-Hydroxy-3-methyl-2-oxobutanoic acid => (R)-2,3-Dihydroxy-3-methylbutanoate. (R)-2,3-Dihydroxy-3-methylbutanoate + NADP+ <=> 3-Hydroxy-3-methyl-2-oxobutanoic acid + NADPH + H+ (R04440, EC 1.1.1.86). Catalysed by ketol-acid reductoisomerase: TEF_01870.
* Alternative to steps 2-3: (S)-2-Acetolactate => (R)-2,3-Dihydroxy-3-methylbutanoate. (R)-2,3-Dihydroxy-3-methylbutanoate + NADP+ <=> (S)-2-Acetolactate + NADPH + H+ (R04439, EC 1.1.1.86). Catalysed by ketol-acid reductoisomerase: TEF_01870.
4. (R)-2,3-Dihydroxy-3-methylbutanoate <=> 3-Methyl-2-oxobutanoic acid. (R)-2,3-Dihydroxy-3-methylbutanoate <=> 3-Methyl-2-oxobutanoic acid + H2O (R04441, EC 4.2.1.9). Catalysed by dihydroxy-acid dehydratase: TEF_07135.
5. 3-Methyl-2-oxobutanoic acid <=> L-Valine. L-Valine + 2-Oxoglutarate <=> 3-Methyl-2-oxobutanoic acid + L-Glutamate (R01214, EC 2.6.1.42). Catalysed by branched-chain amino acid aminotransferase: TEF_05530, TEF_08115.
6. New starting compound: 2-Oxobutanoate <=> (S)-2-Aceto-2-hydroxybutanoate. Pyruvate + 2-Oxobutanoate <=> (S)-2-Aceto-2-hydroxybutanoate + CO2 (R08648, EC 2.2.1.6). Catalysed by acetolactate synthase I/II/III large subunit: TEF_01860, TEF_14940, TEF_16375, TEF_16580, TEF_18025; acetolactate synthase I/III small subunit: TEF_01865.
7. (S)-2-Aceto-2-hydroxybutanoate <=> (R)-3-Hydroxy-3-methyl-2-oxopentanoate (R05069, EC 1.1.1.86). Catalysed by ketol-acid reductoisomerase: TEF_01870.
8. (R)-3-Hydroxy-3-methyl-2-oxopentanoate => (R)-2,3-Dihydroxy-3-methylpentanoate. (R)-2,3-Dihydroxy-3-methylpentanoate + NADP+ <=> (R)-3-Hydroxy-3-methyl-2-oxopentanoate + NADPH + H+ (R05068, EC 1.1.1.86). Catalysed by ketol-acid reductoisomerase: TEF_01870.
9. (R)-2,3-Dihydroxy-3-methylpentanoate <=> (S)-3-Methyl-2-oxopentanoic acid. (R)-2,3-Dihydroxy-3-methylpentanoate <=> (S)-3-Methyl-2-oxopentanoic acid + H2O (R05070, EC 4.2.1.9). Catalysed by dihydroxy-acid dehydratase: TEF_07135.
10. (S)-3-Methyl-2-oxopentanoic acid <=> L-Isoleucine. L-Isoleucine + 2-Oxoglutarate <=> (S)-3-Methyl-2-oxopentanoic acid + L-Glutamate (R02199, EC 2.6.1.42). Catalysed by branched-chain amino acid aminotransferase: TEF_05530, TEF_08115.

Reaction sequence 5
1. 5-Phospho-alpha-D-ribose 1-diphosphate + L-Glutamine <=> 5-Phosphoribosylamine. 5-Phosphoribosylamine + Diphosphate + L-Glutamate <=> L-Glutamine + 5-Phospho-alpha-D-ribose 1-diphosphate + H2O (R01072, EC 2.4.2.14). Catalysed by amidophosphoribosyltransferase: TEF_10660.
2. 5-Phosphoribosylamine <=> 5'-Phosphoribosylglycinamide. ATP + 5-Phosphoribosylamine + Glycine <=> ADP + Orthophosphate + 5'-Phosphoribosylglycinamide (R04144, EC 6.3.4.13). Catalysed by phosphoribosylamine---glycine ligase: TEF_10930.
3. 5'-Phosphoribosylglycinamide <=> 5'-Phosphoribosyl-N-formylglycinamide. 10-Formyltetrahydrofolate + 5'-Phosphoribosylglycinamide <=> Tetrahydrofolate + 5'-Phosphoribosyl-N-formylglycinamide (R04325, EC 2.1.2.2). Catalysed by phosphoribosylglycinamide formyltransferase 1: TEF_17755.
4. 5'-Phosphoribosyl-N-formylglycinamide <=> 2-(Formamido)-N1-(5'-phosphoribosyl)acetamidine. ATP + 5'-Phosphoribosyl-N-formylglycinamide + L-Glutamine + H2O <=> ADP + Orthophosphate + 2-(Formamido)-N1-(5'-phosphoribosyl)acetamidine + L-Glutamate (R04463, EC 6.3.5.3). Catalysed by phosphoribosylformylglycinamidine synthase subunit PurS: TEF_00100; phosphoribosylformylglycinamidine synthase subunit PurQ / glutaminase: TEF_00105; phosphoribosylformylglycinamidine synthase subunit PurL: TEF_00110.
5. 2-(Formamido)-N1-(5'-phosphoribosyl)acetamidine <=> Aminoimidazole ribotide. ATP + 2-(Formamido)-N1-(5'-phosphoribosyl)acetamidine <=> ADP + Orthophosphate + Aminoimidazole ribotide (R04208, EC 6.3.3.1). Catalysed by phosphoribosylformylglycinamidine cyclo-ligase: TEF_17760.
6. Aminoimidazole ribotide <=> 5-Carboxyamino-1-(5-phospho-D-ribosyl)imidazole. ATP + Aminoimidazole ribotide + HCO3- <=> ADP + Orthophosphate + 5-Carboxyamino-1-(5-phospho-D-ribosyl)imidazole (R07404, EC 6.3.4.18). Catalysed by 5-(carboxyamino)imidazole ribonucleotide synthase: TEF_04920.
7. 5-Carboxyamino-1-(5-phospho-D-ribosyl)imidazole <=> 1-(5-Phospho-D-ribosyl)-5-amino-4-imidazolecarboxylate (R07405, EC 5.4.99.18). Catalysed by 5-(carboxyamino)imidazole ribonucleotide mutase: TEF_04915.
8. 1-(5-Phospho-D-ribosyl)-5-amino-4-imidazolecarboxylate <=> 1-(5'-Phosphoribosyl)-5-amino-4-(N-succinocarboxamide)-imidazole. ATP + 1-(5-Phospho-D-ribosyl)-5-amino-4-imidazolecarboxylate + L-Aspartate <=> ADP + Orthophosphate + 1-(5'-Phosphoribosyl)-5-amino-4-(N-succinocarboxamide)-imidazole (R04591, EC 6.3.2.6). Catalysed by phosphoribosylaminoimidazole-succinocarboxamide synthase: TEF_00095.
9. 1-(5'-Phosphoribosyl)-5-amino-4-(N-succinocarboxamide)-imidazole <=> 1-(5'-Phosphoribosyl)-5-amino-4-imidazolecarboxamide. 1-(5'-Phosphoribosyl)-5-amino-4-(N-succinocarboxamide)-imidazole <=> Fumarate + 1-(5'-Phosphoribosyl)-5-amino-4-imidazolecarboxamide (R04559, EC 4.3.2.2). Catalysed by adenylosuccinate lyase: TEF_13990.
10. 1-(5'-Phosphoribosyl)-5-amino-4-imidazolecarboxamide <=> 1-(5'-Phosphoribosyl)-5-formamido-4-imidazolecarboxamide. 10-Formyltetrahydrofolate + 1-(5'-Phosphoribosyl)-5-amino-4-imidazolecarboxamide <=> Tetrahydrofolate + 1-(5'-Phosphoribosyl)-5-formamido-4-imidazolecarboxamide (R04560, EC 2.1.2.3). Catalysed by phosphoribosylaminoimidazolecarboxamide formyltransferase / IMP cyclohydrolase: TEF_07065.
11. 1-(5'-Phosphoribosyl)-5-formamido-4-imidazolecarboxamide <=> IMP. IMP + H2O <=> 1-(5'-Phosphoribosyl)-5-formamido-4-imidazolecarboxamide (R01127, EC 3.5.4.10). Catalysed by phosphoribosylaminoimidazolecarboxamide formyltransferase / IMP cyclohydrolase: TEF_07065.

Reaction sequence 6
1. 5-Phospho-alpha-D-ribose 1-diphosphate <=> 1-(5-Phospho-D-ribosyl)-ATP. 1-(5-Phospho-D-ribosyl)-ATP + Diphosphate <=> ATP + 5-Phospho-alpha-D-ribose 1-diphosphate (R01071, EC 2.4.2.17). Catalysed by ATP phosphoribosyltransferase: TEF_09395; ATP phosphoribosyltransferase regulatory subunit: TEF_12980.
2. 1-(5-Phospho-D-ribosyl)-ATP <=> Phosphoribosyl-AMP. 1-(5-Phospho-D-ribosyl)-ATP + H2O <=> Phosphoribosyl-AMP + Diphosphate (R04035, EC 3.6.1.31). Catalysed by phosphoribosyl-ATP pyrophosphohydrolase: TEF_11615.
3. Phosphoribosyl-AMP <=> 5-(5-Phospho-D-ribosylaminoformimino)-1-(5-phosphoribosyl)-imidazole-4-carboxamide. Phosphoribosyl-AMP + H2O <=> 5-(5-Phospho-D-ribosylaminoformimino)-1-(5-phosphoribosyl)-imidazole-4-carboxamide (R04037, EC 3.5.4.19). Catalysed by phosphoribosyl-AMP cyclohydrolase: TEF_18165.

The pathway described above: Metabolic pathways - Rhizobiales bacterium NRL2
KEGG pathway rbm01100
Class: Pathway map
